AGORA2 Acinetobacter baumannii AB 1649 8: Unassigned
Organism: Acinetobacter baumannii AB 1649 8
5 reactions and 4 genes.

1. Propanoate:CoA ligase (AMP-forming) irreversible
   ATP + H+ + Propionate => Propinol adenylate + Diphosphate  (cytosol)
   Genes: B745_RS0105390

2. Propinol Adenylate:Coa Ligase (AMP-Forming) Ec:6.2.1.17 Ec:6.2.1.1
   Propinol adenylate + CoA <=> AMP + H+ + Propanoyl-CoA  (cytosol)
   Genes: B745_RS0105390

3. ATP:(R)-Glycerate 3-Phosphotransferase Ec:2.7.1.31
   ATP + D-glycerate => 3-Phospho-D-glycerate + ADP + H+  (cytosol)
   Genes: B745_RS0104300

4. Isocitrate:NADP+ Oxidoreductase (Decarboxylating) Ec:1.1.1.42
   Isocitrate + NADP+ <=> oxalatosuccinate(3-) + H+ + NADPH  (cytosol)
   Genes: B745_RS0117140 or B745_RS0104935

5. Oxalosuccinate:NADP+ Oxidoreductase (Decarboxylating) Ec:1.1.1.42
   oxalatosuccinate(3-) + H+ => 2-Oxoglutarate + CO2  (cytosol)
   Genes: B745_RS0117140 or B745_RS0104935

Genes: B745_RS0117140, B745_RS0104935, B745_RS0105390, B745_RS0104300